De Novo Triacylglycerol Biosynthesis TG(8:0/i-14:0/i-22:0) (SMP0110320, PW111363)

Organism: Bos taurus
Category: Metabolic
Propagated by homology from PW038505

Steps:
1. NADH + Dihydroxyacetone phosphate + Hydrogen Ion => NAD + Glycerol 3-phosphate; enzyme: Glycerol-3-phosphate dehydrogenase [NAD(+)], cytoplasmic (GPD1)
2. Octanoyl-CoA + Glycerol 3-phosphate => Coenzyme A + LPA(8:0/0:0); enzyme: Dihydroxyacetone phosphate acyltransferase (GNPAT)
3. Transport: LPA(8:0/0:0) [Mitochondrial Outer Membrane] => LPA(8:0/0:0) [Endoplasmic Reticulum Membrane]
4. LPA(8:0/0:0) + Isotetradecanoyl-CoA => Coenzyme A + PA(8:0/i-14:0); enzyme: 1-acyl-sn-glycerol-3-phosphate acyltransferase alpha (AGPAT1)
5. Water + PA(8:0/i-14:0) => DG(8:0/i-14:0/0:0) + Phosphate; enzyme: Lipin 1 (LPIN1)
6. DG(8:0/i-14:0/0:0) + Isodocosanoyl-CoA => Coenzyme A + TG(8:0/i-14:0/i-22:0); enzyme: Diacylglycerol O-acyltransferase 1 (DGAT1)

Linked pathways:
Glycolysis via Dihydroxyacetone phosphate

Proteins:
Glycerol-3-phosphate dehydrogenase [NAD(+)], cytoplasmic (GPD1, Q5EA88); Dihydroxyacetone phosphate acyltransferase (GNPAT, A4IF87); Lipin 1 (LPIN1, E1BPE8); Diacylglycerol O-acyltransferase 1 (DGAT1, Q8MK44); 1-acyl-sn-glycerol-3-phosphate acyltransferase alpha (AGPAT1, Q95JH2)

Metabolites:
Coenzyme A; DG(8:0/i-14:0/0:0); Dihydroxyacetone phosphate; Glycerol 3-phosphate; Hydrogen Ion; Isodocosanoyl-CoA; Isotetradecanoyl-CoA; LPA(8:0/0:0); NAD; NADH; Octanoyl-CoA; PA(8:0/i-14:0); Phosphate; TG(8:0/i-14:0/i-22:0); Water

Description:
A triglyceride (TG, triacylglycerol, TAG, or triacylglyceride) is an ester derived from glycerol and three fatty acids. Triglycerides are the main constituents of body fat in humans and other animals, as well as vegetable fat. They are also present in the blood to enable the bidirectional transference of adipose fat and blood glucose from the liver, and are a major component of human skin oils (Wikipedia). De novo biosynthesis of triglycerides is also known as the phosphatidic acid pathway, and it is mainly associated with the liver and adipose tissue. All membrane-localized enzymes are coloured dark green in the image. First, dihydroxyacetone phosphate (or glycerone phosphate) from glycolysis is used by the cytosolic enzyme glycerol-3-phosphate dehydrogenase [NAD(+)] to synthesize sn-glycerol 3-phosphate. Second, the mitochondrial outer membrane enzyme glycerol-3-phosphate acyltransferase esterifies an acyl-group to the sn-1 position of sn-glycerol 3-phosphate to form 1-acyl-sn-glycerol 3-phosphate (lysophosphatidic acid or LPA). The next three steps are localized to the endoplasmic reticulum membrane. The enzyme 1-acyl-sn-glycerol-3-phosphate acyltransferase converts LPA into phosphatidic acid (1,2-diacyl-sn-glycerol 3-phosphate) by esterifying an acyl-group to the sn-2 position of the glycerol backbone. Next, magnesium-dependent phosphatidate phosphatase catalyzes the conversion of phosphatidic acid into diacylglycerol. Last, the enzyme diacylglycerol O-acyltransferase synthesizes triacylglycerol from diacylglycerol and a fatty acyl-CoA.

References:
PMID 8944226